One subsystem of Listeria monocytogenes J0161 SEED model (ModelSEED/ProjectNotebooks), a genome-scale metabolic model of Listeria monocytogenes J0161: 4 reactions and 1 gene.

reaction | equation | compartment | EC | gene rule | PMID
GTP 7,8-8,9-dihydrolase | H2O + GTP => Formamidopyrimidine nucleoside triphosphate | cytosol | 3.5.4.16 | peg.142 | -
Formamidopyrimidine nucleoside triphosphate 7,8-8,9-dihydrolase | H2O + Formamidopyrimidine nucleoside triphosphate <=> Formate + H+ + 2,5-Diaminopyrimidine nucleoside triphosphate | cytosol | 3.5.4.16 | peg.142 | -
GTP 7,8-8,9-dihydrolase | 2,5-Diaminopyrimidine nucleoside triphosphate <=> 2,5-Diamino-6-(5'-triphosphoryl-3',4'-trihydroxy-2'-oxopentyl)- amino-4-oxopyrimidine | cytosol | 3.5.4.16 | peg.142 | -
2-Amino-4-hydroxy-6-(erythro-1,2,3-trihydroxypropyl) | 2,5-Diamino-6-(5'-triphosphoryl-3',4'-trihydroxy-2'-oxopentyl)- amino-4-oxopyrimidine => H2O + 7,8-Dihydroneopterin 3'-triphosphate | cytosol | 3.5.4.16 | peg.142 | -

Subsystem: Pterin biosynthesis